Limosilactobacillus_ingluviei_MAG_02__testmultiplegenomes.RAST.fbamodel (TheMEMOLab/SalmonMicrobialGenomeAtlas_SMGA): Folate biosynthesis
Organism: Limosilactobacillus ingluviei
11 reactions and 9 genes.
The model file names no subsystems; reactions are grouped by the subsystem or pathway that their identifiers have in BiGG, VMH, KEGG or MetaCyc, so a group may be only a fragment of its pathway.

reaction | equation | compartment | EC | gene rule | PMID
2 amino 4 hydroxy 6 D erythro 1 2 3 trihydroxypropyl 7 8 dihydropteridine glycolaldehyde lyase | Dihydroneopterin <=> Glycolaldehyde + 6-hydroxymethyl dihydropterin | cytosol_0 | 4.1.2.25 | Limosilactobacillus_ingluviei_MAG_02__testmultiplegenomes.RAST.CDS.1100 | -
ATP 2 amino 4 hydroxy 6 hydroxymethyl 7 8 dihydropteridine 6 pyrophosphotransferase | ATP + 6-hydroxymethyl dihydropterin => AMP + H+ + 2-Amino-4-hydroxy-6-hydroxymethyl-7-8-dihydropteridinediphosphate | cytosol_0 | 2.7.6.3 | Limosilactobacillus_ingluviei_MAG_02__testmultiplegenomes.RAST.CDS.1101 | -
2 amino 4 hydroxy 6 hydroxymethyl 7 8 dihydropteridine diphosphate 4 aminobenzoate 2 amino 4 hydroxydihydropteridine 6 methenyltransferase | ABEE + 2-Amino-4-hydroxy-6-hydroxymethyl-7-8-dihydropteridinediphosphate => PPi + H+ + Dihydropteroate | cytosol_0 | 2.5.1.15 | Limosilactobacillus_ingluviei_MAG_02__testmultiplegenomes.RAST.CDS.584 or Limosilactobacillus_ingluviei_MAG_02__testmultiplegenomes.RAST.CDS.1101 | -
2 amino 4 hydroxy 6 hydroxymethyl 7 8 dihydropteridine 4 aminobenzoate 2 amino 4 hydroxydihydropteridine 6 methenyltransferase | ABEE + 6-hydroxymethyl dihydropterin <=> H2O + Dihydropteroate | cytosol_0 | 2.5.1.15 | Limosilactobacillus_ingluviei_MAG_02__testmultiplegenomes.RAST.CDS.584 or Limosilactobacillus_ingluviei_MAG_02__testmultiplegenomes.RAST.CDS.1101 | -
7,8-dihydropteroate:L-glutamate ligase (ADP-forming) | ATP + L-Glutamate + Dihydropteroate => ADP + Phosphate + H+ + Dihydrofolate | cytosol_0 | 6.3.2.12, 6.3.2.17 | (Limosilactobacillus_ingluviei_MAG_02__testmultiplegenomes.RAST.CDS.192 or Limosilactobacillus_ingluviei_MAG_02__testmultiplegenomes.RAST.CDS.1103) and (Limosilactobacillus_ingluviei_MAG_02__testmultiplegenomes.RAST.CDS.192 or Limosilactobacillus_ingluviei_MAG_02__testmultiplegenomes.RAST.CDS.1103) | -
5 6 7 8 tetrahydrobiopterin NAD plus oxidoreductase | NADH + H+ + Dihydrobiopterin <=> NAD + Tetrahydrobiopterin | cytosol_0 | 1.5.1.34, 1.6.99.7 | Limosilactobacillus_ingluviei_MAG_02__testmultiplegenomes.RAST.CDS.565 or Limosilactobacillus_ingluviei_MAG_02__testmultiplegenomes.RAST.CDS.964 | -
5 6 7 8 tetrahydrobiopterin NADP plus oxidoreductase | NADPH + H+ + Dihydrobiopterin <=> NADP + Tetrahydrobiopterin | cytosol_0 | 1.5.1.34 | Limosilactobacillus_ingluviei_MAG_02__testmultiplegenomes.RAST.CDS.964 or Limosilactobacillus_ingluviei_MAG_02__testmultiplegenomes.RAST.CDS.565 | -
GTP 8 9 hydrolase | H2O + GTP => Formamidopyrimidine nucleoside triphosphate | cytosol_0 | 3.5.4.16 | Limosilactobacillus_ingluviei_MAG_02__testmultiplegenomes.RAST.CDS.1102 | -
formamidopyrimidine nucleoside triphosphate amidohydrolase | H2O + Formamidopyrimidine nucleoside triphosphate <=> Formate + H+ + 2,5-Diaminopyrimidine nucleoside triphosphate | cytosol_0 | 3.5.4.16 | Limosilactobacillus_ingluviei_MAG_02__testmultiplegenomes.RAST.CDS.1102 | -
2 5 Diaminopyrimidine nucleoside triphosphate mutase | 2,5-Diaminopyrimidine nucleoside triphosphate <=> 2,5-Diamino-6-(5'-triphosphoryl-3',4'-trihydroxy-2'-oxopentyl)- amino-4-oxopyrimidine | cytosol_0 | 3.5.4.16 | Limosilactobacillus_ingluviei_MAG_02__testmultiplegenomes.RAST.CDS.1102 | -
2 Amino 4 hydroxy 6 erythro 1 2 3 trihydroxypropyl dihydropteridine triphosphate hydrolase | 2,5-Diamino-6-(5'-triphosphoryl-3',4'-trihydroxy-2'-oxopentyl)- amino-4-oxopyrimidine => H2O + 7,8-Dihydroneopterin 3'-triphosphate | cytosol_0 | 3.5.4.16 | Limosilactobacillus_ingluviei_MAG_02__testmultiplegenomes.RAST.CDS.40 or Limosilactobacillus_ingluviei_MAG_02__testmultiplegenomes.RAST.CDS.1102 | -

Genes: Limosilactobacillus_ingluviei_MAG_02__testmultiplegenomes.RAST.CDS.584, Limosilactobacillus_ingluviei_MAG_02__testmultiplegenomes.RAST.CDS.1101, Limosilactobacillus_ingluviei_MAG_02__testmultiplegenomes.RAST.CDS.1100, Limosilactobacillus_ingluviei_MAG_02__testmultiplegenomes.RAST.CDS.40, Limosilactobacillus_ingluviei_MAG_02__testmultiplegenomes.RAST.CDS.1102, Limosilactobacillus_ingluviei_MAG_02__testmultiplegenomes.RAST.CDS.565, Limosilactobacillus_ingluviei_MAG_02__testmultiplegenomes.RAST.CDS.964, Limosilactobacillus_ingluviei_MAG_02__testmultiplegenomes.RAST.CDS.192, Limosilactobacillus_ingluviei_MAG_02__testmultiplegenomes.RAST.CDS.1103